One subsystem of ST32124_grampos_2022gapclosed (jeremymchacon/comets_protocols), a genome-scale metabolic model of an organism or community that the file does not name: 4 reactions and 5 genes.
The model file names no subsystems; reactions are grouped by the subsystem or pathway that their identifiers have in BiGG, VMH, KEGG or MetaCyc, so a group may be only a fragment of its pathway.

1. FMN reductase  NADPH dependent
   FMN + H+ + NADPH → NADP+ + Flavin mononucleotide reduced  (cytosol)

2. Menaquinol oxidase  71 protons
   2 H+ [cytosol] + 0.5 O2 [cytosol] + Menaquinol 7 [cytosol] → H2O [cytosol] + 2 H+ [extracellular space] + Menaquinone 7 [cytosol]
   Genes: G_ST2760739014 and ST2760739015

3. NADH dehydrogenase  Menaquinone 7  no proton
   H+ + NADH + Menaquinone 7 → NAD+ + Menaquinol 7  (cytosol)
   Genes: ST2760739705

4. Nitrate reductase
   2 H+ [cytosol] + Nitrate [cytosol] + Menaquinol 7 [cytosol] → H2O [cytosol] + Nitrite [cytosol] + 2 H+ [extracellular space] + Menaquinone 7 [cytosol]
   Genes: G_ST2760740432 and ST2760740441

Genes: G_ST2760739014, ST2760739015, ST2760739705, G_ST2760740432, ST2760740441

Subsystem: Membrane bioenergetics